Serinicoccus-marinus (paromita98/RECONSTRUCTION-OF-GENOME-SCALE-METABOLIC-MODEL): PHLOROGLUCINOL-DEG-PWY
Organism: Serinicoccus marinus
8 reactions and 2 genes.

reaction | equation | compartment | EC | gene rule | PMID
dihydrophloroglucinol:NADP+ oxidoreductase | NADP + Dihydrophloroglucinol ⇌ H+ + NADPH + Phloroglucinol | cytosol | 1.3.1.57 | - | -
rxn07622 | H2O + Dihydrophloroglucinol → H+ + 3-Hydroxy-5-oxohexanoate | cytosol | 3.7.1.- | - | -
3-hydroxy-5-oxohexanoyl-CoA:acetate CoA-transferase | H+ + Acetyl-CoA + 3-Hydroxy-5-oxohexanoate ⇌ Acetate + 3-Hydroxy-5-oxohexanoyl-CoA | cytosol | 2.8.3.1, 2.8.3.8 | NZ_CP043808_1_877551_876949 and NZ_CP043808_1_878393_877638 | -
Butanoyl-CoA:acetate CoA-transferase | Acetate + Butyryl-CoA ⇌ Acetyl-CoA + Butyrate | cytosol | 2.8.3.1, 2.8.3.8 | NZ_CP043808_1_877551_876949 and NZ_CP043808_1_878393_877638 | -
Acetoacetyl-CoA:acetate CoA-transferase | Acetate + Acetoacetyl-CoA ⇌ Acetyl-CoA + Acetoacetate | cytosol | 2.8.3.1, 2.8.3.8 | NZ_CP043808_1_877551_876949 and NZ_CP043808_1_878393_877638 | -
rxn07624 | CoA + 3-Hydroxy-5-oxohexanoyl-CoA ⇌ H+ + Acetyl-CoA + (S)-3-Hydroxybutyryl-CoA | cytosol | 2.3.1.- | - | -
Acetyl-CoA:hexanoate-CoA transferase | Acetyl-CoA + Hexanoate ⇌ Acetate + Hexanoyl-CoA | cytosol | 2.8.3.1, 2.8.3.8 | NZ_CP043808_1_877551_876949 and NZ_CP043808_1_878393_877638 | -
Acyl-CoA:acetate CoA-transferase | Acetate + Acyl-CoA → H+ + Acetyl-CoA + Alkanate | cytosol | 2.8.3.1, 2.8.3.8 | NZ_CP043808_1_877551_876949 and NZ_CP043808_1_878393_877638 | -